KBase model GCF_001456065.2: D-Glutamine and D-glutamate metabolism
Organism: Clostridium butyricum
3 reactions and 3 genes.
The model file names no subsystems; reactions are grouped by the subsystem or pathway that their identifiers have in BiGG, VMH, KEGG or MetaCyc, so a group may be only a fragment of its pathway.

1. UDP-N-acetylmuramate:L-alanine ligase (ADP-forming), EC 6.3.2.8
   ATP + L-Alanine + UDP-MurNAc -> ADP + Phosphate + H+ + UDP-N-acetylmuramoyl-L-alanine  (cytosol)
   Genes: ATN24_RS01940
   KEGG R03193

2. UDP-N-acetylmuramoyl-L-alanine:D-glutamate ligase(ADP-forming), EC 6.3.2.9
   ATP + D-Glutamate + UDP-N-acetylmuramoyl-L-alanine -> ADP + Phosphate + H+ + UDP-N-acetylmuramoyl-L-alanyl-D-glutamate  (cytosol)
   Genes: ATN24_RS02155
   KEGG R02783

3. glutamate racemase, EC 5.1.1.3
   L-Glutamate <-> D-Glutamate  (cytosol)
   Genes: ATN24_RS01670
   KEGG R00260